Terpenoid backbone biosynthesis in Shewanella baltica
Subsystem of Shewanella_baltica_S14_bc11_testmultiplegenomes (TheMEMOLab/SalmonMicrobialGenomeAtlas_SMGA), a genome-scale metabolic model of Shewanella baltica. It holds 8 reactions and 7 genes.
The model file names no subsystems; reactions are grouped by the subsystem or pathway that their identifiers have in BiGG, VMH, KEGG or MetaCyc, so a group may be only a fragment of its pathway.

1. CTP 2 C Methyl D erythritol 4 phosphate cytidylyltransferase, EC 2.7.7.60
   CTP + 2-C-methyl-D-erythritol 4-phosphate -> Diphosphate + 4-(cytidine 5'-diphospho)-2-C-methyl-D-erythritol  (cytosol)
   Genes: Shewanella_baltica_S14_bc11__testmultiplegenomes.RAST.CDS.1193

2. ATP 4 Cytidine 5 diphospho 2 C methyl D erythritol 2 phosphotransferase, EC 2.7.1.148
   ATP + 4-(cytidine 5'-diphospho)-2-C-methyl-D-erythritol -> H+ + ADP + 2-phospho-4-(cytidine 5'-diphospho)-2-C-methyl-D-erythritol  (cytosol)
   Genes: Shewanella_baltica_S14_bc11__testmultiplegenomes.RAST.CDS.773

3. 2 Phospho 4 cytidine 5 diphospho 2 C methyl D erythritol CMP lyase cyclizing, EC 4.6.1.12
   2-phospho-4-(cytidine 5'-diphospho)-2-C-methyl-D-erythritol <-> CMP + 2-C-methyl-D-erythritol 2,4-cyclodiphosphate  (cytosol)
   Genes: Shewanella_baltica_S14_bc11__testmultiplegenomes.RAST.CDS.1194

4. 1 Deoxy D xylulose 5 phosphate isomeroreductase, EC 1.1.1.267
   NADP+ + 2-C-methyl-D-erythritol 4-phosphate <-> H+ + NADPH + 1-deoxy-D-xylulose 5-phosphate  (cytosol)
   Genes: Shewanella_baltica_S14_bc11__testmultiplegenomes.RAST.CDS.3065

5. isopentenyl diphosphate NADP plus oxidoreductase, EC 1.17.1.2
   H+ + NADPH + 1-hydroxy-2-methyl-2-(E)-butenyl 4-diphosphate -> H2O + NADP+ + Isopentenyl diphosphate  (cytosol)
   Genes: Shewanella_baltica_S14_bc11__testmultiplegenomes.RAST.CDS.3435

6. Geranyl diphosphate isopentenyl diphosphate geranyltrans transferase, EC 2.5.1.10
   Isopentenyl diphosphate + Geranyl diphosphate -> H+ + Diphosphate + Farnesyl diphosphate  (cytosol)
   Genes: Shewanella_baltica_S14_bc11__testmultiplegenomes.RAST.CDS.1320

7. 2E 6E farnesyl diphosphate isopentenyl diphosphate farnesyltranstransferase adding 5 isopentenyl units, EC 2.5.1.90
   5 Isopentenyl diphosphate + Farnesyl diphosphate -> 5 H+ + 5 Diphosphate + All-trans-Octaprenyl diphosphate  (cytosol)
   Genes: Shewanella_baltica_S14_bc11__testmultiplegenomes.RAST.CDS.3528

8. R08210, EC 1.17.1.2
   H+ + NADH + 1-hydroxy-2-methyl-2-(E)-butenyl 4-diphosphate -> H2O + NAD+ + Dimethylallyl diphosphate  (cytosol)
   Genes: Shewanella_baltica_S14_bc11__testmultiplegenomes.RAST.CDS.3435

Genes: Shewanella_baltica_S14_bc11__testmultiplegenomes.RAST.CDS.1320, Shewanella_baltica_S14_bc11__testmultiplegenomes.RAST.CDS.1193, Shewanella_baltica_S14_bc11__testmultiplegenomes.RAST.CDS.773, Shewanella_baltica_S14_bc11__testmultiplegenomes.RAST.CDS.1194, Shewanella_baltica_S14_bc11__testmultiplegenomes.RAST.CDS.3065, Shewanella_baltica_S14_bc11__testmultiplegenomes.RAST.CDS.3435, Shewanella_baltica_S14_bc11__testmultiplegenomes.RAST.CDS.3528